Cardiolipin Biosynthesis CL(15:1(11Z)/15:1(11Z)/16:0/26:1(9Z)) (SMP0010983, PW011841)

Organism: Saccharomyces cerevisiae
Category: Metabolite Pathway / Metabolic

Summary:
The biosynthesis of cardiolipin (CL) begins in the endoplasmic reticulum. Glycerone phosphate interacts with an NADPH resulting in the release of NADP and glycerol 3-phosphate. Glycerol 3-phosphate reacts with glycerol-3-phosphate O-acyltransferase resulting in the release of 1-acyl-sn-glycerol 3-phosphate (lysophosphatidic acid or LysoPA). The resulting compound reacts with an acyl-CoA via lysophosphatidate acyltransferase, resulting in the release of a phosphatidic acid (PA or 1,2-diacyl-sn-glycerol 3-phosphate). Phosphatidic acid is transported to the mitochondrial outer membrane. Once in, it gets transported into the mitochondrial inner membrane. The phosphatidic acid reacts with cytidine triphosphate through a phosphatidate cytidyltransferase resulting in the release of a CDP-diacylglycerol (CDP-DG). The resulting compound reacts with a glycerol 3-phosphate through a CDP-diacylglycerol-glycerol-3-phosphate 3-phosphatidyltransferase resulting in the release of cytidine monophosphate and phosphatidylglycerophosphate (PGP). PGP reacts with phosphatidylglycerophosphatase GEP4 resulting in the release of phosphatidylglycerol (PG). PG reacts with a CDP-DG through a cardiolipin synthase resulting in the release of CL and cytidine monophosphate. Cardiolipin remodelling begins with the removal of an acyl chain to form 1-monolysocardiolipin (1-MLCL) via the lipase Cld1p. This is followed by the enzyme Taz1p transferring an acyl chain from a phospholipid (e.g. phosphatidylcholine) to reform cardiolipin.

Proteins:
Glycerol-3-phosphate O-acyltransferase 2 (GPT2, P36148); Glycerol-3-phosphate O-acyltransferase 1 (SCT1, P32784); acyl-CoA:lyso-phospholipid acyltransferase (ALE1, Q08548); Probable 1-acyl-sn-glycerol-3-phosphate acyltransferase (SLC1, P33333); Lipase 4 (TGL4, P36165); Lysophosphatidic acid:oleoyl-CoA acyltransferase 1 (LOA1, Q06508); Lipase 5 (TGL5, Q12043); CDP-diacylglycerol--glycerol-3-phosphate 3-phosphatidyltransferase (PGS1, P25578); Phosphatidate cytidylyltransferase, mitochondrial (TAM41, P53230); Phosphatidylglycerophosphatase GEP4, mitochondrial (GEP4, P38812); Protein UPS1, mitochondrial (UPS1, Q05776); Mitochondrial distribution and morphology protein 34 (MDM34, P53083); Phosphatidate cytidylyltransferase (CDS1, P38221); Mitochondrial distribution and morphology protein 35 (MDM35, O60200); Maintenance of mitochondrial morphology protein 1 (MMM1, P41800); Mitochondrial distribution and morphology protein 10 (MDM10, P18409); Mitochondrial distribution and morphology protein 12 (MDM12, Q92328); Cardiolipin synthase (CMP-forming) (CRD1, Q07560); lipase Cldp1 (CENPK1137D_3078, N1P9W4); transacylase Taz1p (CENPK1137D_1833, N1NWI7)

Metabolites:
(2E)-Hexadecenoyl-CoA; 1-MLCL(0:0/16:0/16:0/16:0); 1-palmitoylglycerol 3-phosphate; 2-MLCL(16:0/16:0/16:0/0:0); CDP-DG(15:1(11Z)/15:1(11Z)); CDP-DG(16:0/26:1(9Z)); CL(15:1(11Z)/15:1(11Z)/16:0/26:1(9Z)); Coenzyme A; Cytidine monophosphate; Cytidine triphosphate; Glycerol 3-phosphate; Glycerone phosphate; Hydrogen Ion; NADP; NADPH; PA(15:1(11Z)/15:1(11Z)); PG(15:1(11Z)/15:1(11Z)); PGP(15:1(11Z)/15:1(11Z)); Palmityl-CoA; Phosphate; Pyrophosphate; Water

Reactions and transport:
1. Hydrogen Ion + Glycerone phosphate + NADPH => NADP + Glycerol 3-phosphate
2. (2E)-Hexadecenoyl-CoA + Glycerol 3-phosphate => Coenzyme A + 1-palmitoylglycerol 3-phosphate; catalyst: Glycerol-3-phosphate O-acyltransferase (GPT2, SCT1)
3. Palmityl-CoA + 1-palmitoylglycerol 3-phosphate => Coenzyme A + PA(15:1(11Z)/15:1(11Z)); catalyst: oleoyl-CoA: lysophosphatidate acyltransferase (LOA1, ALE1, TGL4, SLC1, TGL5)
4. Transport: PA(15:1(11Z)/15:1(11Z)) [Mitochondrial Outer Membrane] => PA(15:1(11Z)/15:1(11Z)) [Inner Membrane]; transporter: Ups1/Mdm35p heterodimer (UPS1, MDM35)
5. Transport: PA(15:1(11Z)/15:1(11Z)) [Endoplasmic Reticulum] => PA(15:1(11Z)/15:1(11Z)) [Mitochondrial Outer Membrane]; transporter: ERMES COMPLEX (MMM1, MDM12, MDM10, MDM34)
6. Cytidine triphosphate + PA(15:1(11Z)/15:1(11Z)) + Hydrogen Ion => CDP-DG(15:1(11Z)/15:1(11Z)) + Pyrophosphate; catalyst: Phosphatidate cytidylyltransferase (CDS1, TAM41); EC 2.7.7.41
7. CDP-DG(15:1(11Z)/15:1(11Z)) + Glycerol 3-phosphate => Cytidine monophosphate + Hydrogen Ion + PGP(15:1(11Z)/15:1(11Z)); catalyst: CDP-diacylglycerol--glycerol-3-phosphate 3-phosphatidyltransferase (PGS1); EC 2.7.8.5
8. Water + PGP(15:1(11Z)/15:1(11Z)) => PG(15:1(11Z)/15:1(11Z)) + Phosphate; catalyst: Phosphatidylglycerophosphatase GEP4, mitochondrial (GEP4); EC 3.1.3.27
9. PG(15:1(11Z)/15:1(11Z)) + CDP-DG(16:0/26:1(9Z)) => Cytidine monophosphate + Hydrogen Ion + CL(15:1(11Z)/15:1(11Z)/16:0/26:1(9Z)); catalyst: Cardiolipin synthase (CMP-forming) (CRD1); EC 2.7.8.41
10. CL(15:1(11Z)/15:1(11Z)/16:0/26:1(9Z)) => CL(15:1(11Z)/15:1(11Z)/16:0/26:1(9Z)) (the change is not specified)
11. CL(15:1(11Z)/15:1(11Z)/16:0/26:1(9Z)) => 1-MLCL(0:0/16:0/16:0/16:0); catalyst: lipase Cldp1 (CENPK1137D_3078)
12. 1-MLCL(0:0/16:0/16:0/16:0) => 2-MLCL(16:0/16:0/16:0/0:0)
13. 2-MLCL(16:0/16:0/16:0/0:0) => 2-MLCL(16:0/16:0/16:0/0:0) (the change is not specified)
14. 2-MLCL(16:0/16:0/16:0/0:0) => CL(15:1(11Z)/15:1(11Z)/16:0/26:1(9Z)); catalyst: transacylase Taz1p (CENPK1137D_1833)

References:
PMID 8196651, PMID 7961476, PMID 15210723, PMID 7476212, PMID 8789261, PMID 9169874, PMID 11544256, PMID 8196765, PMID 24374639, PMID 7608137, PMID 1332308, PMID 8972579, PMID 8203164